CoA synthesis in Helicobacter pylori Hp H 16
Subsystem of AGORA2 Helicobacter pylori Hp H 16, a genome-scale metabolic model of Helicobacter pylori Hp H 16, version 2.01. It holds 11 reactions and 10 genes.
Reactions are grouped by the subsystem they have in other AGORA2 strains.

reaction | equation | compartment | EC | gene rule | PMID
acyl-carrier protein synthase | apoprotein + CoA => acyl carrier protein + H+ + adenosine 3,5-bismonophosphate(4-) | cytoplasm | 2.7.8.7 | AYS25_RS04805 | -
3-methyl-2-oxobutanoate hydroxymethyltransferase | 3-methyl-2-oxobutanoate + H2O + 5,10-Methylenetetrahydrofolate => 2-Dehydropantoate + 5,6,7,8-Tetrahydrofolate | cytoplasm | 2.1.2.11 | 992038.3.682.peg | -
2 dehydropantoate 2 reductase | 2-Dehydropantoate + H+ + NADPH <=> NADP+ + (R)-Pantoate | cytoplasm | 1.1.1.169 | WP_001207752.1 or AYS25_RS02960 | -
pantothenate synthase | beta-alanine + ATP + (R)-Pantoate => AMP + H+ + (R)-Pantothenate + Diphosphate | cytoplasm | 6.3.2.1 | 992038.3.284.peg | -
Pantothenate Kinase | ATP + (R)-Pantothenate => D-4-Phosphopantothenate + ADP + H+ | cytoplasm | 2.7.1.33 | 992038.3.1058_9.peg | -
Phosphopantothenate-Cysteine Ligase | D-4-Phosphopantothenate + ATP + L-cysteine => N-((R)-4-Phosphopantothenoyl)-L-cysteine + AMP + H+ + Diphosphate | cytoplasm | 6.3.2.-, 6.3.2.5 | AYS25_RS04975 | -
Phosphopantothenoylcysteine Decarboxylase | N-((R)-4-Phosphopantothenoyl)-L-cysteine + H+ => CO2 + Pantetheine 4-phosphate | cytoplasm | 4.1.1.36 | 992038.3.1041.peg | -
Phosphopantetheine Adenylyltransferase (Ec 2.7.7.3) | ATP + H+ + Pantetheine 4-phosphate => Dephospho-CoA + Diphosphate | cytoplasm | - | 992038.3.1585_15.peg | -
Dephospho Coenzyme A Kinase | ATP + Dephospho-CoA => ADP + CoA + H+ | cytoplasm | 2.7.1.24 | 992038.3.1032_12.peg | -
ATP:Pantothenate 4-Phosphotransferase | ATP + pantetheine <=> ADP + H+ + Pantetheine 4-phosphate | cytoplasm | 2.7.1.33 | 992038.3.1058_9.peg | -
(R)-4-Phosphopantothenate:L-Cysteine Ligase Ec:6.3.2.5 | D-4-Phosphopantothenate + CTP + L-cysteine => N-((R)-4-Phosphopantothenoyl)-L-cysteine + CMP + H+ + Diphosphate | cytoplasm | 6.3.2.5 | 992038.3.1041.peg | -

Genes: AYS25_RS04805, 992038.3.1032_12.peg, WP_001207752.1, AYS25_RS02960, 992038.3.682.peg, 992038.3.284.peg, 992038.3.1058_9.peg, 992038.3.1041.peg, AYS25_RS04975, 992038.3.1585_15.peg